Purine synthesis in Cutibacterium acnes HL053PA2
Subsystem of AGORA2 Cutibacterium acnes HL053PA2, a genome-scale metabolic model of Cutibacterium acnes HL053PA2, version 2.01. It holds 11 reactions and 13 genes.

- N6-(1,2-Dicarboxyethyl)-AMP <=> AMP + Fumarate in the cytosol. adenylsuccinate lyase (EC 4.3.2.2), encoded by (WP_002514433.1 or HMPREF9565_RS08685) or (WP_002514433.1 or HMPREF9565_RS08685).
- (S)-2-[5-Amino-1-(5-phospho-D-ribosyl)imidazole-4-carboxamido]succinate <=> 5-Amino-1-(5-Phospho-D-ribosyl)imidazole-4-carboxamide + Fumarate in the cytosol. adenylosuccinate lyase (EC 4.3.2.2), encoded by (WP_002514433.1 or HMPREF9565_RS08685) or (HMPREF9565_RS08685 or WP_002514433.1).
- 10-Formyltetrahydrofolate + 5-Amino-1-(5-Phospho-D-ribosyl)imidazole-4-carboxamide <=> 5-Formamido-1-(5-phospho-D-ribosyl)imidazole-4-carboxamide + 5,6,7,8-Tetrahydrofolate in the cytosol. Phosphoribosylaminoimidazolecarboxamide Formyltransferase (EC 2.1.2.3), encoded by 765067.3.2291_12.peg.
- H2O + IMP <=> 5-Formamido-1-(5-phospho-D-ribosyl)imidazole-4-carboxamide in the cytosol. IMP Cyclohydrolase (EC 2.1.2.3, 3.5.4.10), encoded by 765067.3.2291_12.peg.
- L-glutamine + H2O + 5-Phospho-alpha-D-ribose 1-diphosphate => L-glutamate + Diphosphate + 5-Phospho-beta-D-ribosylamine in the cytosol. Glutamine Phosphoribosyldiphosphate Amidotransferase (EC 2.4.2.14), encoded by 765067.3.15.peg.
- ATP + Glycine + 5-Phospho-beta-D-ribosylamine => ADP + N1-(5-Phospho-D-ribosyl)glycinamide + H+ + phosphate in the cytosol. phosphoribosylglycinamide synthetase (EC 6.3.4.13), encoded by 765067.3.544.peg.
- 10-Formyltetrahydrofolate + N1-(5-Phospho-D-ribosyl)glycinamide => N2-Formyl-N1-(5-phospho-D-ribosyl)glycinamide + H+ + 5,6,7,8-Tetrahydrofolate in the cytosol. phosphoribosylglycinamide formyltransferase, irreversible (EC 2.1.2.2), encoded by 765067.3.2292_3.peg.
- ATP + N2-Formyl-N1-(5-phospho-D-ribosyl)glycinamide + L-glutamine + H2O => ADP + 2-(Formamido)-N1-(5-phospho-D-ribosyl)acetamidine + L-glutamate + H+ + phosphate in the cytosol. Phosphoribosylformylglycinamidine Synthase (EC 6.3.5.3), encoded by 765067.3.551_6.peg or 765067.3.8_5.peg.
- ATP + 2-(Formamido)-N1-(5-phospho-D-ribosyl)acetamidine => ADP + 5-amino-1-(5-phospho-D-ribosyl)imidazole + 2 H+ + phosphate in the cytosol. phosphoribosylaminoimidazole synthase (EC 6.3.3.1), encoded by 765067.3.16_8.peg.
- 5-amino-1-(5-phospho-D-ribosyl)imidazole + ATP + Bicarbonate => 5-amino-1-(5-phospho-D-ribosyl)imidazole-4-carboxylate + ADP + H+ + phosphate in the cytosol. Phosphoribosylaminoimidazole carboxylase (EC 4.1.1.21), encoded by 765067.3.351_22.peg or 765067.3.352_9.peg.
- 5-amino-1-(5-phospho-D-ribosyl)imidazole-4-carboxylate + L-aspartate + ATP => (S)-2-[5-Amino-1-(5-phospho-D-ribosyl)imidazole-4-carboxamido]succinate + ADP + H+ + phosphate in the cytosol. phosphoribosylaminoimidazolesuccinocarboxamide synthase (EC 6.3.2.6), encoded by 765067.3.549_10.peg or 765067.3.550_10.peg.